One subsystem of Path2Models BMID000000141094, a genome-scale metabolic model of Burkholderia cepacia (strain J2315 / LMG 16656): 4 reactions and 1 gene.
The model assigns no subsystems; reactions are grouped by the KEGG pathway of their KEGG reaction, so a group may be only a fragment of its pathway. Arrows are two-way because the pipeline did not curate directions.

1. Furfural + H2O + Oxygen <=> 2-Furoate + Hydrogen peroxide
   furfural + H2O + dioxygen <=> 2-furoate + hydrogen peroxide  (intracellular)
   Genes: BCAL1185

2. 5-Hydroxymethyl-2-furaldehyde + H2O + Oxygen <=> 5-Hydroxymethyl-2-furoate + Hydrogen peroxide
   5-hydroxymethylfurfural + H2O + dioxygen <=> kegg_C20448 + hydrogen peroxide  (intracellular)
   Genes: BCAL1185

3. 5-Hydroxymethyl-2-furoate + Oxygen <=> 5-Formyl-2-furoate + Hydrogen peroxide
   kegg_C20448 + dioxygen <=> kegg_C20449 + hydrogen peroxide  (intracellular)
   Genes: BCAL1185

4. 5-Formyl-2-furoate + H2O + Oxygen <=> 2,5-Furandicarboxylate + Hydrogen peroxide
   kegg_C20449 + H2O + dioxygen <=> kegg_C20450 + hydrogen peroxide  (intracellular)
   Genes: BCAL1185

Subsystem: Furfural degradation